One subsystem of outputC (diCenzo-GC/Tn-Core), a genome-scale metabolic model of an organism or community that the file does not name: 5 reactions and 4 genes.
The model file names no subsystems; reactions are grouped by the subsystem or pathway that their identifiers have in BiGG, VMH, KEGG or MetaCyc, so a group may be only a fragment of its pathway.

reaction | equation | compartment | EC | gene rule | PMID
Acetyl-CoA:D-glucosamine-1-phosphate N-acetyltransferase | D-Glucosamine1-phosphate + Acetyl-CoA => H+ + CoA + N-Acetyl-D-glucosamine1-phosphate | cytosol | 2.3.1.157 | smc00232 and smc00232 | -
UTP:N-acetyl-alpha-D-glucosamine-1-phosphate uridylyltransferase | N-Acetyl-D-glucosamine1-phosphate + UTP <=> PPi + UDP-N-acetylglucosamine | cytosol | 2.7.7.23 | smc00232 and smc00232 | -
Phosphoenolpyruvate:UDP-N-acetyl-D-glucosamine | UDP-N-acetylglucosamine + Phosphoenolpyruvate => H+ + Phosphate + UDP-N-acetylglucosamine enolpyruvate | cytosol | 2.5.1.7 | smc02305 | -
UDP-N-acetylmuramate:NADP+ oxidoreductase | NADP + UDP-MurNAc <=> H+ + NADPH + UDP-N-acetylglucosamine enolpyruvate | cytosol | 1.1.1.158, 1.3.1.98 | smc01868 | -
D-Glucosamine 1-phosphate 1,6-phosphomutase | D-Glucosamine1-phosphate <=> D-Glucosamine phosphate | cytosol | 5.4.2.10 | smc00637 | -

Subsystem: Amino sugar and nucleotide sugar metabolism